Yersinia pestis Pestoides F SEED model (ModelSEED/ProjectNotebooks): Leucine Degradation and HMG-CoA Metabolism
Organism: Yersinia pestis Pestoides F
3 reactions and 3 genes.

1. (S)-3-Hydroxy-3-methylglutaryl-CoA hydro-lyase, EC 4.2.1.18
   HMG-CoA <=> H2O + 3-Methylglutaconyl-CoA  (cytosol)
   Genes: peg.1585

2. L-Leucine:2-oxoglutarate aminotransferase, EC 2.6.1.6
   2-Oxoglutarate + L-Leucine <=> L-Glutamate + 4MOP  (cytosol)
   Genes: peg.3442

3. (S)-3-Hydroxy-3-methylglutaryl-CoA acetoacetate-lyase, EC 4.1.3.4
   HMG-CoA <=> Acetyl-CoA + Acetoacetate  (cytosol)
   Genes: peg.1301

Genes: peg.1585, peg.3442, peg.1301